Carbon metabolism - Brucella abortus bv. 1 9-941
KEGG pathway bmb01200
Organism: Brucella abortus bv. 1 9-941 (Prokaryotes > Bacteria > Alphaproteobacteria > Brucella)
The steps and any description are KEGG's general ones. This genome's genes are matched to them by orthology.
Class: Pathway map

Carbon metabolism is the most basic aspect of life. This map presents an overall view of central carbon metabolism, where the number of carbons is shown for each compound denoted by a circle, excluding a cofactor (CoA, CoM, THF, or THMPT) that is replaced by an asterisk. The map contains carbon utilization pathways of glycolysis (map00010), pentose phosphate pathway (map00030), and citrate cycle (map00020), and six known carbon fixation pathways (map00710 and map00720) as well as some pathways of methane metabolism (map00680). The six carbon fixation pathways are: (1) reductive pentose phosphate cycle (Calvin cycle) in plants and cyanobacteria that perform oxygenic photosynthesis, (2) reductive citrate cycle in photosynthetic green sulfur bacteria and some chemolithoautotrophs, (3) 3-hydroxypropionate bi-cycle in photosynthetic green nonsulfur bacteria, two variants of 4-hydroxybutyrate pathways in Crenarchaeota called (4) hydroxypropionate-hydroxybutyrate cycle and (5) dicarboxylate-hydroxybutyrate cycle, and (6) reductive acetyl-CoA pathway in methanogenic bacteria.

Pentose phosphate pathway (Pentose phosphate cycle) (module M00004, complete in this genome):
(1) beta-D-Glucose 6-phosphate => D-Glucono-1,5-lactone 6-phosphate. beta-D-Glucose 6-phosphate + NADP+ <=> D-Glucono-1,5-lactone 6-phosphate + NADPH + H+ (R02736, EC 1.1.1.363, 1.1.1.49). Catalysed by glucose-6-phosphate 1-dehydrogenase: zwf (BruAb2_0454). Alternatively: beta-D-Glucose 6-phosphate + NAD+ <=> D-Glucono-1,5-lactone 6-phosphate + NADH + H+ (R10907, EC 1.1.1.363). Catalysed by glucose-6-phosphate 1-dehydrogenase: zwf.
(2) D-Glucono-1,5-lactone 6-phosphate => 6-Phospho-D-gluconate. D-Glucono-1,5-lactone 6-phosphate + H2O <=> 6-Phospho-D-gluconate (R02035, EC 3.1.1.31). Catalysed by 6-phosphogluconolactonase: BruAb2_0453.
(3) 6-Phospho-D-gluconate => D-Ribulose 5-phosphate. 6-Phospho-D-gluconate + NADP+ <=> D-Ribulose 5-phosphate + CO2 + NADPH + H+ (R01528, EC 1.1.1.44). Catalysed by 6-phosphogluconate dehydrogenase: gnd (BruAb2_0109). Alternatively: 6-Phospho-D-gluconate + NAD+ <=> D-Ribulose 5-phosphate + CO2 + NADH + H+ (R10221, EC 1.1.1.343). Catalysed by 6-phosphogluconate dehydrogenase: gnd.
(4) D-Ribulose 5-phosphate <=> D-Xylulose 5-phosphate (R01529, EC 5.1.3.1). Catalysed by ribulose-phosphate 3-epimerase: rpe (BruAb1_0862).
(5) From the product of step 3: D-Ribulose 5-phosphate <=> D-Ribose 5-phosphate. D-Ribose 5-phosphate <=> D-Ribulose 5-phosphate (R01056, EC 5.3.1.6). Catalysed by ribose 5-phosphate isomerase A: rpiA (BruAb1_1015).
(6) D-Ribose 5-phosphate + D-Xylulose 5-phosphate <=> Sedoheptulose 7-phosphate + D-Glyceraldehyde 3-phosphate. Sedoheptulose 7-phosphate + D-Glyceraldehyde 3-phosphate <=> D-Ribose 5-phosphate + D-Xylulose 5-phosphate (R01641, EC 2.2.1.1). Catalysed by transketolase: tkt (BruAb1_1712).
(7) Sedoheptulose 7-phosphate + D-Glyceraldehyde 3-phosphate <=> D-Erythrose 4-phosphate + D-Fructose 6-phosphate (R08575, EC 2.2.1.2). Catalysed by transaldolase: BruAb1_1785.
(8) D-Erythrose 4-phosphate + D-Xylulose 5-phosphate <=> D-Fructose 6-phosphate + D-Glyceraldehyde 3-phosphate. D-Fructose 6-phosphate + D-Glyceraldehyde 3-phosphate <=> D-Erythrose 4-phosphate + D-Xylulose 5-phosphate (R01067, EC 2.2.1.1). Catalysed by transketolase: tkt.
(9) D-Fructose 6-phosphate <=> alpha-D-Glucose 6-phosphate. alpha-D-Glucose 6-phosphate <=> D-Fructose 6-phosphate (R13199, EC 5.3.1.9). Catalysed by glucose-6-phosphate isomerase: pgi (BruAb1_0311).
(10) alpha-D-Glucose 6-phosphate <=> beta-D-Glucose 6-phosphate (R02739, EC 5.3.1.9). Catalysed by glucose-6-phosphate isomerase: pgi.

Citrate cycle (TCA cycle, Krebs cycle) (module M00009, complete in this genome):
(1) Acetyl-CoA + Oxaloacetate <=> Citrate. Citrate + CoA <=> Acetyl-CoA + H2O + Oxaloacetate (R00351, EC 2.3.3.1). Catalysed by citrate synthase: gltA (BruAb1_1154).
(2) Citrate => Isocitrate. Citrate <=> cis-Aconitate + H2O (R01325, EC 4.2.1.3). Catalysed by aconitate hydratase: acnA (BruAb1_0090). Then: Isocitrate <=> cis-Aconitate + H2O (R01900, EC 4.2.1.3). Catalysed by aconitate hydratase: acnA. Alternatively: Citrate <=> Isocitrate (R01324, EC 4.2.1.3). Catalysed by aconitate hydratase: acnA.
(3) Isocitrate => 2-Oxoglutarate. Isocitrate + NADP+ <=> Oxalosuccinate + NADPH + H+ (R01899, EC 1.1.1.42). Catalysed by isocitrate dehydrogenase: BruAb1_1204. Then: Oxalosuccinate <=> 2-Oxoglutarate + CO2 (R00268, EC 1.1.1.42). Catalysed by isocitrate dehydrogenase: BruAb1_1204. Alternatively: Isocitrate + NADP+ <=> 2-Oxoglutarate + CO2 + NADPH + H+ (R00267, EC 1.1.1.42). Catalysed by isocitrate dehydrogenase: BruAb1_1204.
(4) 2-Oxoglutarate + Enzyme N6-(lipoyl)lysine => [Dihydrolipoyllysine-residue succinyltransferase] S-succinyldihydrolipoyllysine. 2-Oxoglutarate + Thiamin diphosphate <=> 3-Carboxy-1-hydroxypropyl-ThPP + CO2 (R00621, EC 1.2.4.2). Catalysed by 2-oxoglutarate dehydrogenase E1 component: sucA (BruAb1_1899). Then: 3-Carboxy-1-hydroxypropyl-ThPP + Enzyme N6-(lipoyl)lysine <=> [Dihydrolipoyllysine-residue succinyltransferase] S-succinyldihydrolipoyllysine + Thiamin diphosphate (R03316, EC 1.2.4.2). Catalysed by 2-oxoglutarate dehydrogenase E1 component: sucA. Alternatively: 2-Oxoglutarate + Enzyme N6-(lipoyl)lysine <=> [Dihydrolipoyllysine-residue succinyltransferase] S-succinyldihydrolipoyllysine + CO2 (R01700, EC 1.2.4.2). Catalysed by 2-oxoglutarate dehydrogenase E1 component: sucA.
(5) [Dihydrolipoyllysine-residue succinyltransferase] S-succinyldihydrolipoyllysine => Succinyl-CoA + Enzyme N6-(dihydrolipoyl)lysine. Succinyl-CoA + Enzyme N6-(dihydrolipoyl)lysine <=> CoA + [Dihydrolipoyllysine-residue succinyltransferase] S-succinyldihydrolipoyllysine (R02570, EC 2.3.1.61). Catalysed by 2-oxoglutarate dehydrogenase E2 component (dihydrolipoamide succinyltransferase): sucB (BruAb1_1898).
(6) Enzyme N6-(dihydrolipoyl)lysine => Enzyme N6-(lipoyl)lysine. Enzyme N6-(dihydrolipoyl)lysine + NAD+ <=> Enzyme N6-(lipoyl)lysine + NADH + H+ (R07618, EC 1.8.1.4). Catalysed by dihydrolipoyl dehydrogenase: lpdA-1 (BruAb1_1132), lpdA-2 (BruAb1_1894), lpdA-3 (BruAb2_0697).
(7) Succinyl-CoA <=> Succinate. ATP + Succinate + CoA <=> ADP + Orthophosphate + Succinyl-CoA (R00405, EC 6.2.1.5). Catalysed by succinyl-CoA synthetase alpha subunit: sucD (BruAb1_1901); succinyl-CoA synthetase beta subunit: sucC (BruAb1_1902). Alternatively: Succinyl-CoA + Acetate <=> Acetyl-CoA + Succinate (R10343, EC 2.8.3.18). Catalysed by succinyl-CoA:acetate CoA-transferase: BruAb1_1062.
(8) Succinate <=> Fumarate. Quinone + Succinate <=> Hydroquinone + Fumarate (R02164, EC 1.3.5.1). Catalysed by succinate dehydrogenase flavoprotein subunit: sdhA (BruAb1_1878); succinate dehydrogenase iron-sulfur subunit: sdhB (BruAb1_1877); succinate dehydrogenase cytochrome b subunit: sdhC (BruAb1_1880); succinate dehydrogenase membrane anchor subunit: BruAb1_1879.
(9) Fumarate <=> (S)-Malate. (S)-Malate <=> Fumarate + H2O (R01082, EC 4.2.1.2). Catalysed by fumarate hydratase, class I: fumB (BruAb1_0967); fumarate hydratase, class II: fumC (BruAb2_0187).
(10) (S)-Malate <=> Oxaloacetate. (S)-Malate + NAD+ <=> Oxaloacetate + NADH + H+ (R00342, EC 1.1.1.37). Catalysed by malate dehydrogenase: mdh (BruAb1_1903).

Glycolysis, core module involving three-carbon compounds (module M00002, complete in this genome):
(1) Glycerone phosphate <=> D-Glyceraldehyde 3-phosphate. D-Glyceraldehyde 3-phosphate <=> Glycerone phosphate (R01015, EC 5.3.1.1). Catalysed by triosephosphate isomerase (TIM): tpiA-1 (BruAb1_1144).
(2) D-Glyceraldehyde 3-phosphate <=> 3-Phospho-D-glyceroyl phosphate. D-Glyceraldehyde 3-phosphate + Orthophosphate + NAD+ <=> 3-Phospho-D-glyceroyl phosphate + NADH + H+ (R01061, EC 1.2.1.12). Catalysed by glyceraldehyde 3-phosphate dehydrogenase (phosphorylating): gap (BruAb1_1713).
(3) 3-Phospho-D-glyceroyl phosphate <=> 3-Phospho-D-glycerate. ATP + 3-Phospho-D-glycerate <=> ADP + 3-Phospho-D-glyceroyl phosphate (R01512, EC 2.7.2.3). Catalysed by phosphoglycerate kinase: pgk (BruAb1_1714).
(4) 3-Phospho-D-glycerate <=> 2-Phospho-D-glycerate. 2-Phospho-D-glycerate <=> 3-Phospho-D-glycerate (R01518, EC 5.4.2.11). Catalysed by 2,3-bisphosphoglycerate-dependent phosphoglycerate mutase: gpm (BruAb2_0992).
(5) 2-Phospho-D-glycerate <=> Phosphoenolpyruvate. 2-Phospho-D-glycerate <=> Phosphoenolpyruvate + H2O (R00658, EC 4.2.1.11). Catalysed by enolase 1/2/3: eno (BruAb1_1138).
(6) Phosphoenolpyruvate => Pyruvate. ATP + Pyruvate <=> ADP + Phosphoenolpyruvate (R00200, EC 2.7.1.40). Catalysed by pyruvate kinase: pyk (BruAb1_1733).

Glyoxylate cycle (module M00012, complete in this genome):
(1) Acetyl-CoA + Oxaloacetate <=> Citrate. Reaction R00351 (gltA), as in step 1 of module M00009.
(2) Citrate => cis-Aconitate. Reaction R01325 (acnA), as in step 2 of module M00009.
(3) cis-Aconitate => Isocitrate. Reaction R01900 (acnA), as in step 2 of module M00009.
(4) Isocitrate => Glyoxylate. Isocitrate <=> Succinate + Glyoxylate (R00479, EC 4.1.3.1). Catalysed by isocitrate/methylisocitrate lyase: aceA (BruAb1_1601).
(5) Acetyl-CoA + Glyoxylate <=> (S)-Malate. (S)-Malate + CoA <=> Acetyl-CoA + H2O + Glyoxylate (R00472, EC 2.3.3.9). Catalysed by malate synthase: glcB (BruAb1_1636).
(6) (S)-Malate <=> Oxaloacetate. Reaction R00342 (mdh), as in step 10 of module M00009.

Entner-Doudoroff pathway, glucose-6P => glyceraldehyde-3P + pyruvate (module M00008, complete in this genome):
(1) beta-D-Glucose 6-phosphate => D-Glucono-1,5-lactone 6-phosphate. Reaction R02736 (zwf), as in step 1 of module M00004.
(2) D-Glucono-1,5-lactone 6-phosphate => 6-Phospho-D-gluconate. Reaction R02035 (BruAb2_0453), as in step 2 of module M00004.
(3) 6-Phospho-D-gluconate => 2-Dehydro-3-deoxy-6-phospho-D-gluconate. 6-Phospho-D-gluconate <=> 2-Dehydro-3-deoxy-6-phospho-D-gluconate + H2O (R02036, EC 4.2.1.12). Catalysed by phosphogluconate dehydratase: BruAb2_0452.
(4) 2-Dehydro-3-deoxy-6-phospho-D-gluconate <=> D-Glyceraldehyde 3-phosphate + Pyruvate (R05605, EC 4.1.2.14). Catalysed by 2-dehydro-3-deoxyphosphogluconate aldolase / (4S)-4-hydroxy-2-oxoglutarate aldolase: BruAb2_0084.

Glycine cleavage system (module M00621, complete in this genome):
(1) Glycine + Lipoylprotein <=> [Protein]-S8-aminomethyldihydrolipoyllysine + CO2 (R03425, EC 1.4.4.2). Catalysed by glycine cleavage system P protein (glycine dehydrogenase): gcvP (BruAb2_0506).
(2) [Protein]-S8-aminomethyldihydrolipoyllysine + Tetrahydrofolate <=> Dihydrolipoylprotein + 5,10-Methylenetetrahydrofolate + Ammonia (R04125, EC 2.1.2.10). Catalysed by glycine cleavage system T protein (aminomethyltransferase): gcvT (BruAb2_0504).
(3) Dihydrolipoylprotein => Lipoylprotein. Dihydrolipoylprotein + NAD+ <=> Lipoylprotein + NADH + H+ (R03815, EC 1.8.1.4). Catalysed by dihydrolipoyl dehydrogenase: lpdA-1, lpdA-2, lpdA-3.
(4) From the substrate of step 2: Glycine + Tetrahydrofolate => Ammonia + 5,10-Methylenetetrahydrofolate. Glycine + Tetrahydrofolate + NAD+ <=> 5,10-Methylenetetrahydrofolate + Ammonia + CO2 + NADH + H+ (R01221, EC 1.4.1.27). Catalysed by glycine cleavage system P protein (glycine dehydrogenase): gcvP; dihydrolipoyl dehydrogenase: lpdA-1, lpdA-2, lpdA-3; glycine cleavage system T protein (aminomethyltransferase): gcvT; glycine cleavage system H protein: gcvH (BruAb2_0505).

Serine biosynthesis, glycerate-3P => serine (module M00020, complete in this genome):
(1) 3-Phospho-D-glycerate => 3-Phosphonooxypyruvate. 3-Phospho-D-glycerate + NAD+ <=> 3-Phosphonooxypyruvate + NADH + H+ (R01513, EC 1.1.1.95). Catalysed by D-3-phosphoglycerate dehydrogenase / 2-oxoglutarate reductase: serA-1 (BruAb1_1670), serA-2 (BruAb2_0769).
(2) 3-Phosphonooxypyruvate => O-Phospho-L-serine. O-Phospho-L-serine + 2-Oxoglutarate <=> 3-Phosphonooxypyruvate + L-Glutamate (R04173, EC 2.6.1.52). Catalysed by phosphoserine aminotransferase: serC (BruAb1_1672).
(3) O-Phospho-L-serine => L-Serine. O-Phospho-L-serine + H2O <=> L-Serine + Orthophosphate (R00582, EC 3.1.3.3). Catalysed by phosphoserine phosphatase: serB (BruAb1_1387).

Propanoyl-CoA metabolism, propanoyl-CoA => succinyl-CoA (module M00741, complete in this genome):
(1) Propanoyl-CoA => (S)-Methylmalonyl-CoA. ATP + Propanoyl-CoA + HCO3- <=> ADP + Orthophosphate + (S)-Methylmalonyl-CoA (R01859, EC 6.4.1.3). Catalysed by propionyl-CoA carboxylase alpha subunit: pccA (BruAb1_1194); propionyl-CoA carboxylase beta subunit: BruAb1_1193.
(2) (S)-Methylmalonyl-CoA => (R)-Methylmalonyl-CoA. (R)-Methylmalonyl-CoA <=> (S)-Methylmalonyl-CoA (R02765, EC 5.1.99.1). Catalysed by methylmalonyl-CoA/ethylmalonyl-CoA epimerase: BruAb1_0832.
(3) (R)-Methylmalonyl-CoA <=> Succinyl-CoA (R00833, EC 5.4.99.2). Catalysed by methylmalonyl-CoA mutase: bhbA (BruAb1_1195).

Cysteine biosynthesis, serine => cysteine (module M00021, complete in this genome):
(1) L-Serine => O-Acetyl-L-serine. L-Serine + Acetyl-CoA <=> O-Acetyl-L-serine + CoA (R00586, EC 2.3.1.30). Catalysed by serine O-acetyltransferase: cysE (BruAb1_1265).
(2) O-Acetyl-L-serine + Hydrogen sulfide => L-Cysteine. O-Acetyl-L-serine + Hydrogen sulfide <=> L-Cysteine + Acetate (R00897, EC 2.5.1.47). Catalysed by cysteine synthase: BruAb1_1058.

CAM (Crassulacean acid metabolism), light (module M00169, complete in this genome):
(1) (S)-Malate <=> Pyruvate + CO2. (S)-Malate + NADP+ <=> Pyruvate + CO2 + NADPH + H+ (R00216, EC 1.1.1.40). Catalysed by malate dehydrogenase (oxaloacetate-decarboxylating)(NADP+): maeB (BruAb1_1022).
(2) Pyruvate => Phosphoenolpyruvate. ATP + Pyruvate + Orthophosphate <=> AMP + Phosphoenolpyruvate + Diphosphate (R00206, EC 2.7.9.1). Catalysed by pyruvate, orthophosphate dikinase: ppdK (BruAb1_0522).

Reductive pentose phosphate cycle (Calvin cycle) (module M00165, partly present):
(1) CO2 + D-Ribulose 1,5-bisphosphate => 3-Phospho-D-glycerate. Reaction R00024. No gene is listed for this step.
(2) 3-Phospho-D-glycerate <=> 3-Phospho-D-glyceroyl phosphate. Reaction R01512 (pgk), as in step 3 of module M00002.
(3) 3-Phospho-D-glyceroyl phosphate <=> D-Glyceraldehyde 3-phosphate. Reaction R01061 (gap), as in step 2 of module M00002.
(4) D-Glyceraldehyde 3-phosphate <=> Glycerone phosphate. Reaction R01015 (tpiA-1), as in step 1 of module M00002.
(5) D-Glyceraldehyde 3-phosphate + Glycerone phosphate <=> D-Fructose 1,6-bisphosphate. D-Fructose 1,6-bisphosphate <=> Glycerone phosphate + D-Glyceraldehyde 3-phosphate (R01068, EC 4.1.2.13). Catalysed by fructose-bisphosphate aldolase, class II: fbaA (BruAb2_0361).
(6) D-Fructose 1,6-bisphosphate => D-Fructose 6-phosphate. D-Fructose 1,6-bisphosphate + H2O <=> D-Fructose 6-phosphate + Orthophosphate (R00762, EC 3.1.3.11). Catalysed by fructose-1,6-bisphosphatase I: fbp (BruAb2_0360); fructose-1,6-bisphosphatase II / sedoheptulose-1,7-bisphosphatase: glpX (BruAb1_1274).
(7) D-Fructose 6-phosphate + D-Glyceraldehyde 3-phosphate <=> D-Erythrose 4-phosphate + D-Xylulose 5-phosphate. Reaction R01067 (tkt), as in step 8 of module M00004.
(8) D-Erythrose 4-phosphate + Glycerone phosphate => Sedoheptulose 1,7-bisphosphate. Sedoheptulose 1,7-bisphosphate <=> Glycerone phosphate + D-Erythrose 4-phosphate (R01829, EC 4.1.2.13). Catalysed by fructose-bisphosphate aldolase, class II: fbaA.
(9) From the product of step 7: D-Erythrose 4-phosphate + D-Fructose 6-phosphate <=> Sedoheptulose 7-phosphate + D-Glyceraldehyde 3-phosphate. Reaction R08575 (BruAb1_1785), as in step 7 of module M00004.
(10) From the product of step 8: Sedoheptulose 1,7-bisphosphate => Sedoheptulose 7-phosphate. Sedoheptulose 1,7-bisphosphate + H2O <=> Sedoheptulose 7-phosphate + Orthophosphate (R01845, EC 3.1.3.11, 3.1.3.37). Catalysed by fructose-1,6-bisphosphatase II / sedoheptulose-1,7-bisphosphatase: glpX.
(11) Sedoheptulose 7-phosphate + D-Glyceraldehyde 3-phosphate <=> D-Ribose 5-phosphate + D-Xylulose 5-phosphate. Reaction R01641 (tkt), as in step 6 of module M00004.
(12) D-Ribose 5-phosphate <=> D-Ribulose 5-phosphate. Reaction R01056 (rpiA), as in step 5 of module M00004.
(13) From the product of step 11: D-Xylulose 5-phosphate <=> D-Ribulose 5-phosphate. Reaction R01529 (rpe), as in step 4 of module M00004.
(14) D-Ribulose 5-phosphate => D-Ribulose 1,5-bisphosphate. Reaction R01523. No gene is listed for this step.

Further reactions:
* Acetyl-CoA => Malonyl-CoA. ATP + Acetyl-CoA + HCO3- <=> ADP + Orthophosphate + Malonyl-CoA (R00742, EC 6.4.1.2). Catalysed by acetyl-CoA carboxylase, biotin carboxylase subunit: accC (BruAb1_0917); acetyl-CoA carboxylase carboxyl transferase subunit alpha: accA (BruAb1_2007); acetyl-CoA carboxylase carboxyl transferase subunit beta: accD (BruAb1_2082); acetyl-CoA carboxylase biotin carboxyl carrier protein: accB (BruAb1_0918).
* 3-Hydroxypropionyl-CoA => Propenoyl-CoA. 3-Hydroxypropionyl-CoA <=> Propenoyl-CoA + H2O (R03045, EC 4.2.1.17). Catalysed by 3-hydroxyacyl-CoA dehydrogenase / enoyl-CoA hydratase / 3-hydroxybutyryl-CoA epimerase: fadB (BruAb2_0439).
* 3-Methylfumaryl-CoA => (3S)-Citramalyl-CoA. 3-Methylfumaryl-CoA + H2O <=> (3S)-Citramalyl-CoA (R09282, EC 4.2.1.153). Catalysed by 3-methylfumaryl-CoA hydratase: BruAb2_0162.
* Crotonoyl-CoA <=> (S)-3-Hydroxybutanoyl-CoA. (S)-3-Hydroxybutanoyl-CoA <=> Crotonoyl-CoA + H2O (R03026, EC 4.2.1.150, 4.2.1.17). Catalysed by short-chain-enoyl-CoA hydratase: BruAb1_2021; 3-hydroxyacyl-CoA dehydrogenase / enoyl-CoA hydratase / 3-hydroxybutyryl-CoA epimerase: fadB.
* (S)-3-Hydroxybutanoyl-CoA <=> Acetoacetyl-CoA. (S)-3-Hydroxybutanoyl-CoA + NAD+ <=> Acetoacetyl-CoA + NADH + H+ (R01975, EC 1.1.1.35). Catalysed by 3-hydroxyacyl-CoA dehydrogenase / enoyl-CoA hydratase / 3-hydroxybutyryl-CoA epimerase: fadB.
* Acetoacetyl-CoA <=> Acetyl-CoA. 2 Acetyl-CoA <=> CoA + Acetoacetyl-CoA (R00238, EC 2.3.1.9). Catalysed by acetyl-CoA C-acetyltransferase: phbA-1 (BruAb1_1756), BruAb2_0438, phbA-2 (BruAb2_0774).
* (2S)-Ethylmalonyl-CoA <=> (2R)-Ethylmalonyl-CoA (R09979, EC 5.1.99.1). Catalysed by methylmalonyl-CoA/ethylmalonyl-CoA epimerase: BruAb1_0832.
* Pyruvate => Oxaloacetate. ATP + Pyruvate + HCO3- <=> ADP + Orthophosphate + Oxaloacetate (R00344, EC 6.4.1.1). Catalysed by pyruvate carboxylase: pyc (BruAb1_1764).
* alpha-D-Glucose => alpha-D-Glucose 6-phosphate. ATP + alpha-D-Glucose <=> ADP + alpha-D-Glucose 6-phosphate (R01786, EC 2.7.1.2). Catalysed by glucokinase: glk (BruAb2_0989).
* Hydrogen peroxide => Oxygen. 2 Hydrogen peroxide <=> Oxygen + 2 H2O (R00009, EC 1.11.1.6). Catalysed by catalase: katA (BruAb2_0827).
* Glycine => L-Serine. 5,10-Methylenetetrahydrofolate + Glycine + H2O <=> Tetrahydrofolate + L-Serine (R00945, EC 2.1.2.1). Catalysed by glycine hydroxymethyltransferase: glyA (BruAb1_0781).
* D-Glycerate => 2-Phospho-D-glycerate. D-Glycerate + ATP <=> 2-Phospho-D-glycerate + ADP (R08572, EC 2.7.1.165). Catalysed by glycerate 2-kinase: BruAb1_0381.
* Acetate <=> Acetyl phosphate. ATP + Acetate <=> ADP + Acetyl phosphate (R00315, EC 2.7.2.1). Catalysed by acetate kinase: BruAb2_0815.
* Acetate => Acetyl-CoA. ATP + Acetate + CoA <=> AMP + Diphosphate + Acetyl-CoA (R00235, EC 6.2.1.1). Catalysed by acetyl-CoA synthetase: BruAb1_1791.
* 10-Formyltetrahydrofolate => 5,10-Methenyltetrahydrofolate. 5,10-Methenyltetrahydrofolate + H2O <=> 10-Formyltetrahydrofolate + H+ (R01655, EC 3.5.4.9). Catalysed by methylenetetrahydrofolate dehydrogenase (NADP+) / methenyltetrahydrofolate cyclohydrolase: folD (BruAb2_0451).
* 5,10-Methenyltetrahydrofolate => 5,10-Methylenetetrahydrofolate. 5,10-Methylenetetrahydrofolate + NADP+ <=> 5,10-Methenyltetrahydrofolate + NADPH (R01220, EC 1.5.1.5). Catalysed by methylenetetrahydrofolate dehydrogenase (NADP+) / methenyltetrahydrofolate cyclohydrolase: folD.
* 5,10-Methylenetetrahydrofolate => 5-Methyltetrahydrofolate. 5-Methyltetrahydrofolate + NAD+ <=> 5,10-Methylenetetrahydrofolate + NADH + H+ (R07168, EC 1.5.1.54). Catalysed by methylenetetrahydrofolate reductase (NADH): metF (BruAb1_1445).
* Propanoyl-CoA => Propenoyl-CoA. Electron-transferring flavoprotein + Propanoyl-CoA <=> Reduced electron-transferring flavoprotein + Propenoyl-CoA (R04432, EC 1.3.8.1). Catalysed by butyryl-CoA dehydrogenase: BruAb2_0775.
* 3-Oxopropanoate => Acetyl-CoA. 3-Oxopropanoate + CoA + NAD+ <=> Acetyl-CoA + CO2 + NADH + H+ (R00705, EC 1.2.1.18, 1.2.1.27). Catalysed by malonate-semialdehyde dehydrogenase (acetylating) / methylmalonate-semialdehyde dehydrogenase: mmsA (BruAb1_1811).
* 3-Oxopropanoate => Acetyl-CoA. 3-Oxopropanoate + CoA + NADP+ <=> Acetyl-CoA + CO2 + NADPH + H+ (R00706, EC 1.2.1.18). Catalysed by malonate-semialdehyde dehydrogenase (acetylating) / methylmalonate-semialdehyde dehydrogenase: mmsA.
* 2-Dehydro-3-deoxy-D-gluconate => 2-Dehydro-3-deoxy-6-phospho-D-gluconate. ATP + 2-Dehydro-3-deoxy-D-gluconate <=> ADP + 2-Dehydro-3-deoxy-6-phospho-D-gluconate (R01541, EC 2.7.1.45). Catalysed by 2-dehydro-3-deoxygluconokinase: BruAb1_0870.
* D-Ribose 5-phosphate <=> 5-Phospho-alpha-D-ribose 1-diphosphate. ATP + D-Ribose 5-phosphate <=> AMP + 5-Phospho-alpha-D-ribose 1-diphosphate (R01049, EC 2.7.6.1). Catalysed by ribose-phosphate pyrophosphokinase: prsA (BruAb1_1522).
* (Z)-But-2-ene-1,2,3-tricarboxylate <=> (2S,3R)-3-Hydroxybutane-1,2,3-tricarboxylate. (2S,3R)-3-Hydroxybutane-1,2,3-tricarboxylate <=> (Z)-But-2-ene-1,2,3-tricarboxylate + H2O (R04425, EC 4.2.1.99). Catalysed by aconitate hydratase A / 2-methylisocitrate dehydratase: acnA.
* Pyruvate => Acetyl-CoA. Pyruvate + CoA + NAD+ <=> Acetyl-CoA + CO2 + NADH + H+ (R00209, EC 1.2.1.104). Catalysed by pyruvate dehydrogenase E1 component subunit alpha: pdhA (BruAb1_1135); pyruvate dehydrogenase E1 component subunit beta: pdhB (BruAb1_1134); dihydrolipoyl dehydrogenase: lpdA-1, lpdA-2, lpdA-3; pyruvate dehydrogenase E2 component (dihydrolipoyllysine-residue acetyltransferase): aceF (BruAb1_1133), BruAb2_0033.
* Butanoyl-CoA => Crotonoyl-CoA. Butanoyl-CoA + FAD <=> FADH2 + Crotonoyl-CoA (R01175, EC 1.3.8.1). Catalysed by butyryl-CoA dehydrogenase: BruAb2_0775.
* (S)-3-Hydroxybutanoyl-CoA <=> Acetoacetyl-CoA. (S)-3-Hydroxybutanoyl-CoA + NADP+ <=> Acetoacetyl-CoA + NADPH + H+ (R01976, EC 1.1.1.157). Catalysed by 3-hydroxybutyryl-CoA dehydrogenase: hbd (BruAb1_1945), BruAb2_1026.
* 2-Oxoglutarate => Succinyl-CoA. 2-Oxoglutarate + CoA + NAD+ <=> Succinyl-CoA + CO2 + NADH + H+ (R08549, EC 1.2.1.105). Catalysed by 2-oxoglutarate dehydrogenase E1 component: sucA; dihydrolipoyl dehydrogenase: lpdA-1, lpdA-2, lpdA-3; 2-oxoglutarate dehydrogenase E2 component (dihydrolipoamide succinyltransferase): sucB.
* alpha-D-Glucose 6-phosphate <=> beta-D-Fructose 6-phosphate (R02740, EC 5.3.1.9). Catalysed by glucose-6-phosphate isomerase: pgi.
* L-Serine => Ammonia + Pyruvate. L-Serine <=> Pyruvate + Ammonia (R00220, EC 4.3.1.19). Catalysed by threonine dehydratase: BruAb1_1056.
* Formaldehyde => Formate. S-Formylglutathione + H2O <=> Formate + Glutathione (R00527, EC 3.1.2.12). Catalysed by S-formylglutathione hydrolase: BruAb1_0124.
* Formaldehyde => Formate. S-(Hydroxymethyl)glutathione + NAD+ <=> S-Formylglutathione + NADH + H+ (R06983, EC 1.1.1.284). Catalysed by S-(hydroxymethyl)glutathione dehydrogenase / alcohol dehydrogenase: BruAb1_0127.

Modules complete in this genome:
* Serine biosynthesis, glycerate-3P => serine (M00020)
* Cysteine biosynthesis, serine => cysteine (M00021)
* Citrate cycle, first carbon oxidation, oxaloacetate => 2-oxoglutarate (M00010)
* Citrate cycle, second carbon oxidation, 2-oxoglutarate => oxaloacetate (M00011)
* Glyoxylate cycle (M00012)
* Glycolysis, core module involving three-carbon compounds (M00002)
* Pentose phosphate pathway (Pentose phosphate cycle) (M00004)
* PRPP biosynthesis, ribose-5P => PRPP (M00005)
* Pentose phosphate pathway, oxidative phase, glucose-6P => ribulose-5P (M00006)
* Pentose phosphate pathway, non-oxidative phase, fructose-6P => ribose-5P (M00007)
* Entner-Doudoroff pathway, glucose-6P => glyceraldehyde-3P + pyruvate (M00008)
* Citrate cycle (TCA cycle, Krebs cycle) (M00009)
* Propanoyl-CoA metabolism, propanoyl-CoA => succinyl-CoA (M00741)
* Glycine cleavage system (M00621)
* Pyruvate oxidation, pyruvate => acetyl-CoA (M00307)
* CAM (Crassulacean acid metabolism), light (M00169)
